One subsystem of phaeogem Thalassiosira pseudonana, a genome-scale metabolic model of Thalassiosira pseudonana: 3 reactions and 7 genes.

reaction | equation | compartment | EC | gene rule | PMID
rxn03874 | (3R)-3-hydroxybutanoyl-CoA <=> crotonyl-CoA + H2O | cytosol | - | THAPSDRAFT_36013 | -
propionate coa-transferase | acetate + butanoyl-CoA <=> butanoate + acetyl-CoA | cytosol | - | THAPSDRAFT_174 | -
3-ketoacyl-coa thiolase | 2 acetyl-CoA <=> acetoacetyl-CoA + coenzyme A | cytosol | - | (THAPSDRAFT_34809) or (THAPSDRAFT_36742) or (THAPSDRAFT_28651) or (THAPSDRAFT_3627) or (THAPSDRAFT_26365) | -

Genes: THAPSDRAFT_36013, THAPSDRAFT_34809, THAPSDRAFT_36742, THAPSDRAFT_28651, THAPSDRAFT_3627, THAPSDRAFT_26365, THAPSDRAFT_174

Subsystem: acetyl-CoA fermentation to butanoate